AGORA2 Enterococcus faecalis B653: ROS detoxification
Organism: Enterococcus faecalis B653
3 reactions and 4 genes.

1. Superoxide Dismutase, EC 1.15.1.1
   2 H+ + 2 superoxide => Hydrogen peroxide + O2  (cytosol)
   Genes: WOQ_RS04965

2. hydrogen peroxide reductase (thioredoxin), EC 1.11.1.7
   Hydrogen peroxide + Reduced thioredoxin => 2 H2O + Oxidized thioredoxin  (cytosol)
   Genes: WOQ_RS08930

3. Hydrogen-Peroxide:Hydrogen-Peroxide Oxidoreductase Ec:1.11.1.6
   2 Hydrogen peroxide => 2 H2O + O2  (cytosol)
   Genes: WOQ_RS09515 or WOQ_RS10550